# Ascorbate and aldarate metabolism - Rhizobium sp. AB2/73
KEGG pathway rhib00053
Organism: Rhizobium sp. AB2/73 (Prokaryotes > Bacteria > Alphaproteobacteria > Rhizobium)
The steps and any description are KEGG's general ones. This genome's genes are matched to them by orthology.
Class: Metabolism > Carbohydrate metabolism

[UDP-GlcA/GalA biosynthesis, UDP-Glc => UDP-GlcA => UDP-GalA (module M00999, complete in this genome)]
(1) UDP-glucose => UDP-glucuronate. UDP-glucose + H2O + 2 NAD+ <=> UDP-glucuronate + 2 NADH + 2 H+ (R00286, EC 1.1.1.22). Catalysed by UDPglucose 6-dehydrogenase: I8E17_11980, I8E17_28945.
(2) UDP-glucuronate <=> UDP-D-galacturonate (R01385, EC 5.1.3.6). Catalysed by UDP-glucuronate 4-epimerase: I8E17_11985.

[Further reactions]
L-Gulonate <=> L-Gulono-1,4-lactone. L-Gulono-1,4-lactone + H2O <=> L-Gulonate (R02933, EC 3.1.1.17). Catalysed by gluconolactonase: I8E17_01160, I8E17_23490, I8E17_23790.
L-Galactose => L-Galactono-1,4-lactone. L-Galactose + NAD+ <=> L-Galactono-1,4-lactone + NADH + H+ (R07675, EC 1.1.1.122). Catalysed by D-threo-aldose 1-dehydrogenase: I8E17_20355.
D-Glucuronolactone <=> D-Glucarate. D-Glucuronolactone + NAD+ + 2 H2O <=> D-Glucarate + NADH + H+ (R02957, EC 1.2.1.3). Catalysed by aldehyde dehydrogenase (NAD+): I8E17_20605, I8E17_28380, I8E17_31660.
5-Dehydro-4-deoxy-D-glucarate <=> 2,5-Dioxopentanoate. 5-Dehydro-4-deoxy-D-glucarate <=> 2,5-Dioxopentanoate + H2O + CO2 (R02279, EC 4.2.1.41). Catalysed by 5-dehydro-4-deoxyglucarate dehydratase: kdgD (I8E17_28185).
2,5-Dioxopentanoate <=> 2-Oxoglutarate. 2,5-Dioxopentanoate + NADP+ + H2O <=> 2-Oxoglutarate + NADPH + H+ (R00264, EC 1.2.1.26, 1.2.1.3). Catalysed by aldehyde dehydrogenase (NAD+): I8E17_20605, I8E17_28380, I8E17_31660; 2,5-dioxopentanoate dehydrogenase: I8E17_14015.
D-Galacturonate => D-Galactaro-1,5-lactone. D-Galacturonate + NAD+ <=> D-Galactaro-1,5-lactone + NADH + H+ (R10841, EC 1.1.1.203). Catalysed by uronate dehydrogenase: I8E17_24480.
L-Arabinonate <=> 2-Dehydro-3-deoxy-L-arabinonate. L-Arabinonate <=> 2-Dehydro-3-deoxy-L-arabinonate + H2O (R02522, EC 4.2.1.25). Catalysed by L-arabonate dehydrase: I8E17_11270, I8E17_24875.
3-Dehydro-L-gulonate => 3-Dehydro-L-gulonate 6-phosphate. 3-Dehydro-L-gulonate + ATP <=> 3-Dehydro-L-gulonate 6-phosphate + ADP (R07127, EC 2.7.1.53). Catalysed by L-xylulokinase: I8E17_23655.

[Compounds on the reference map, across all species]
Pyruvate; 2-Oxoglutarate; UDP-glucose; Ascorbate; GDP-mannose; myo-Inositol; UDP-glucuronate; D-Glucuronate; D-Arabinose; D-Xylulose 5-phosphate; L-Arabinose; D-Galacturonate; 2,5-Dioxopentanoate; L-Arabinonate; D-Tagaturonate; UDP-D-galacturonate; 3-Dehydro-L-gulonate; D-Arabinono-1,4-lactone; 5-Dehydro-4-deoxy-D-glucarate; 2-Dehydro-3-deoxy-L-arabinonate; L-Gulonate; D-Glucarate; D-Arabinonate; D-Galactarate; L-Gulono-1,4-lactone; Monodehydroascorbate; L-Ribulose 5-phosphate; L-Arabinono-1,4-lactone; L-Galactono-1,4-lactone; 2-Hydroxy-3-oxopropanoate; Threonate; L-Galactose; GDP-L-galactose; D-Glucuronolactone; beta-D-Glucuronoside; 3-Dehydro-L-threonate; L-xylo-Hexulonolactone; L-Xylulose 5-phosphate; 2-Dehydro-3-deoxy-D-xylonate; 2-Dehydro-3-deoxy-D-glucarate; 1-Phospho-alpha-D-galacturonate; (4R,5S)-4,5,6-Trihydroxy-2,3-dioxohexanoate; D-Glucuronate 1-phosphate; L-Xylonate; L-Lyxonate; Dehydroascorbate; Dehydro-D-arabinono-1,4-lactone; 3-Dehydro-L-gulonate 6-phosphate; L-Gulose; L-Gulose 1-phosphate; GDP-L-gulose; beta-L-Galactose 1-phosphate; L-Galactonate; L-Ascorbate 6-phosphate; D-Galactaro-1,5-lactone; D-Galactaro-1,4-lactone; L-Galactono-1,5-lactone

[Modules complete in this genome]
UDP-GlcA/GalA biosynthesis, UDP-Glc => UDP-GlcA => UDP-GalA (M00999)

[Related pathways]
Citrate cycle (TCA cycle); Pentose and glucuronate interconversions; Fructose and mannose metabolism; Amino sugar and nucleotide sugar metabolism; Glyoxylate and dicarboxylate metabolism
